One subsystem of Alcanivorax-pacificus (paromita98/RECONSTRUCTION-OF-GENOME-SCALE-METABOLIC-MODEL), a genome-scale metabolic model of Isoalcanivorax pacificus: 37 reactions and 1 gene.

reaction | equation | compartment | EC | gene rule | PMID
glutathione gamma-glutamylaminopeptidase | H2O + GSH -> L-Glutamate + Cys-Gly | cytosol | 3.4.19.13 | NZ_CP004387_1_117918_116449 | -
leukotriene-C4 hydrolase | H2O + Leukotriene C4 <-> L-Glutamate + LTD4 | cytosol | 2.3.2.2 | NZ_CP004387_1_117918_116449 | -
(5-Glutamyl)-peptide:amino-acid 5-glutamyltransferase | L-Glutamate + L-3-Cyanoalanine <-> H2O + gamma-Glutamyl-beta-cyanoalanine | cytosol | 2.3.2.2 | NZ_CP004387_1_117918_116449 | -
gamma-glutamyltranspeptidase family protein | H+ + L-Glutamate + L-3-Cyanoalanine -> H2O + CO2 + gamma-Glutamyl-3-aminopropiononitrile | cytosol | 2.3.2.2 | NZ_CP004387_1_117918_116449 | -
gamma-Glutamyl-beta-aminopropiononitrile amidohydrolase | L-Glutamate + 3-Aminopropiononitrile <-> H2O + gamma-Glutamyl-3-aminopropiononitrile | cytosol | 2.3.2.2 | NZ_CP004387_1_117918_116449 | -
(5-Glutamyl)-peptide:amino-acid 5-glutamyltransferase | Leukotriene C4 + Amino acid <-> LTD4 + 5-L-Glutamyl amino acid | cytosol | 2.3.2.2 | NZ_CP004387_1_117918_116449 | -
(5-L-glutamyl)-peptide:amino-acid 5-glutamyltransferase | H+ + (5-L-Glutamyl)-peptide + Amino acid <-> Peptide + 5-L-Glutamyl amino acid | cytosol | 2.3.2.2 | NZ_CP004387_1_117918_116449 | -
(5-L-glutamyl)-peptide:taurine 5-glutamyltransferase | H+ + Taurine + (5-L-Glutamyl)-peptide <-> 5-Glutamyl-taurine + Peptide | cytosol | 2.3.2.2 | NZ_CP004387_1_117918_116449 | -
(5-L-glutamyl)-peptide:Se-Methylselenocysteine 5-glutamyltransferase | H+ + (5-L-Glutamyl)-peptide + Se-Methylselenocysteine <-> Peptide + 5-L-Glutamyl-Se-methylselenocysteine | cytosol | 2.3.2.2 | NZ_CP004387_1_117918_116449 | -
glutathione:L-amino-acid 5-glutamyltransferase | GSH + L-Amino acid <-> Cys-Gly + (5-L-Glutamyl)-L-amino acid | cytosol | 2.3.2.2 | NZ_CP004387_1_117918_116449 | -
Phosphatidylcholine 2-acylhydrolase | H2O + Lecithin <-> H+ + Carboxylic acid + 2-Lysolecithin | cytosol | 3.1.1.4 | - | -
Plasmenylethanolamine 2-acylhydrolase | H2O + Plasmenylethanolamine <-> H+ + Carboxylic acid + 1-Alkenylglycerophosphoethanolamine | cytosol | 3.1.1.4 | - | -
Plasmanylcholine 2-acylhydrolase | H2O + 1-Radyl-2-acyl-sn-glycero-3-phosphocholine <-> H+ + Carboxylic acid + 1-Alkyl-sn-glycero-3-phosphocholine | cytosol | 3.1.1.4 | - | -
Plasmenylcholine 2-acylhydrolase | H2O + Plasmenylcholine <-> H+ + Carboxylic acid + 1-Alkenylglycerophosphocholine | cytosol | 3.1.1.4 | - | -
Plasmenylcholine 2-acylhydrolase | H2O + Plasmenylcholine <-> H+ + 1-Alkenylglycerophosphocholine + Alkanate | cytosol | 3.1.1.4 | - | -
gamma-glutamyltranspeptidase family protein | H2O + R-S-Glutathione -> L-Glutamate + R-S-Alanylglycine | cytosol | 2.3.2.2 | NZ_CP004387_1_117918_116449 | -
Phospholipase A2 (phosphatidate, n-C12:0) (periplasm) | H2O + 1,2-didodecanoyl-sn-glycerol 3-phosphate -> 2 H+ + ddca + 1-dodecanoyl-sn-glycerol 3-phosphate | cytosol | 3.1.1.4 | - | -
Phospholipase A2 (phosphatidate, n-C14:0) (periplasm) | H2O + 1,2-ditetradecanoyl-sn-glycerol 3-phosphate -> 2 H+ + Myristic acid + 1-tetradecanoyl-sn-glycerol 3-phosphate | cytosol | 3.1.1.4 | - | -
Phospholipase A2 (phosphatidate, n-C14:1) (periplasm) | H2O + 1,2-ditetradec-7-enoyl-sn-glycerol 3-phosphate -> H+ + 1-tetradec-7-enoyl-sn-glycerol 3-phosphate + tetradecenoate | cytosol | 3.1.1.4 | - | -
Phospholipase A2 (phosphatidate, n-C16:0) (periplasm) | H2O + 1,2-dihexadecanoyl-sn-glycerol 3-phosphate -> H+ + Palmitate + 1-hexadecanoyl-sn-glycerol 3-phosphate | cytosol | 3.1.1.4 | - | -
Phospholipase A2 (phosphatidate, n-C16:1) (periplasm) | H2O + 1,2-dihexadec-9-enoyl-sn-glycerol 3-phosphate -> H+ + 1-hexadec-9-enoyl-sn-glycerol 3-phosphate + hexadecenoate | cytosol | 3.1.1.4 | - | -
Phospholipase A2 (phosphatidate, n-C18:0) (periplasm) | H2O + 1,2-dioctadecanoyl-sn-glycerol 3-phosphate -> 2 H+ + 1-octadecanoyl-sn-glycerol 3-phosphate + ocdca | cytosol | 3.1.1.4 | - | -
Phospholipase A2 (phosphatidate, n-C18:1) (periplasm) | H2O + 1,2-dioctadec-11-enoyl-sn-glycerol 3-phosphate -> H+ + 1-octadec-11-enoyl-sn-glycerol 3-phosphate + octadecenoate | cytosol | 3.1.1.4 | - | -
Phospholipase A2 (phosphatidylethanolamine, n-C12:0) (periplasm) | H2O + phosphatidylethanolamine didodecanoyl -> H+ + ddca + 1-Acyl-sn-glycero-3-phosphoethanolamine dodecanoyl | cytosol | 3.1.1.4 | - | -
Phospholipase A2 (phosphatidylethanolamine, n-C14:0) (periplasm) | H2O + phosphatidylethanolamine ditetradecanoyl -> H+ + Myristic acid + 1-Acyl-sn-glycero-3-phosphoethanolamine tetradecanoyl | cytosol | 3.1.1.4 | - | -
Phospholipase A2 (phosphatidylethanolamine, n-C14:1) (periplasm) | H2O + phosphatidylethanolamine ditetradec-7-enoyl -> H+ + tetradecenoate + 1-Acyl-sn-glycero-3-phosphoethanolamine tetradec-7-enoyl | cytosol | 3.1.1.4 | - | -
Phospholipase A2 (phosphatidylethanolamine, n-C16:0) (periplasm) | H2O + phosphatidylethanolamine dihexadecanoyl -> H+ + Palmitate + 1-Acyl-sn-glycero-3-phosphoethanolamine hexadecanoyl | cytosol | 3.1.1.4 | - | -
Phospholipase A2 (phosphatidylethanolamine, n-C16:1) (periplasm) | H2O + phosphatidylethanolamine dihexadec-9enoyl -> H+ + hexadecenoate + 1-Acyl-sn-glycero-3-phosphoethanolamine hexadec-9-enoyl | cytosol | 3.1.1.4 | - | -
Phospholipase A2 (phosphatidylethanolamine, n-C18:1) (periplasm) | H2O + phosphatidylethanolamine dioctadec-11-enoyl -> H+ + octadecenoate + L-2-Lysophosphatidylethanolamine | cytosol | 3.1.1.4 | - | -
Phospholipase A2 (phosphatidylglycerol, n-C12:0) (periplasm) | H2O + Phosphatidylglycerol didodecanoyl -> H+ + ddca + 1-Acyl-sn-glycero-3-phosphoglycerol dodecanoyl | cytosol | 3.1.1.4 | - | -
Phospholipase A2 (phosphatidylglycerol, n-C14:0) (periplasm) | H2O + Phosphatidylglycerol ditetradecanoyl -> H+ + Myristic acid + 1-Acyl-sn-glycero-3-phosphoglycerol tetradecanoyl | cytosol | 3.1.1.4 | - | -
Phospholipase A2 (phosphatidylglycerol, n-C14:1) (periplasm) | H2O + Phosphatidylglycerol ditetradec-7-enoyl -> H+ + tetradecenoate + 1-Acyl-sn-glycero-3-phosphoglycerol tetradec-7-enoyl | cytosol | 3.1.1.4 | - | -
Phospholipase A2 (phosphatidylglycerol, n-C16:0) (periplasm) | H2O + Phosphatidylglycerol dihexadecanoyl -> H+ + Palmitate + 1-Acyl-sn-glycero-3-phosphoglycerol hexadecanoyl | cytosol | 3.1.1.4 | - | -
Phospholipase A2 (phosphatidylglycerol, n-C16:1) (periplasm) | H2O + Phosphatidylglycerol dihexadec-9-enoyl -> H+ + hexadecenoate + 1-Acyl-sn-glycero-3-phosphoglycerol hexadec-9-enoyl | cytosol | 3.1.1.4 | - | -
Phospholipase A2 (phosphatidylglycerol, n-C18:0) (periplasm) | H2O + Phosphatidylglycerol dioctadecanoyl -> H+ + ocdca + 1-Acyl-sn-glycero-3-phosphoglycerol octadecanoyl | cytosol | 3.1.1.4 | - | -
Phospholipase A2 (phosphatidylglycerol, n-C18:1) (periplasm) | H2O + Phosphatidylglycerol dioctadec-11-enoyl -> H+ + octadecenoate + 1-Acyl-sn-glycero-3-phosphoglycerol octadec-11-enoyl | cytosol | 3.1.1.4 | - | -
(5-Glutamyl)-peptide:amino-acid 5-glutamyltransferase | H2O + H+ + R-S-Glutathione -> L-Glutamate + R-S-Cysteinylglycine | cytosol | 2.3.2.2 | NZ_CP004387_1_117918_116449 | -

Subsystem: peptido-conjugates in tissue regeneration biosynthesis